One subsystem of lane122s000720_shovill (franciscozorrilla/soil_auxo), a genome-scale metabolic model of an organism or community that the file does not name: 5 reactions and 9 genes.
The model file names no subsystems; reactions are grouped by the subsystem or pathway that their identifiers have in BiGG, VMH, KEGG or MetaCyc, so a group may be only a fragment of its pathway.

- Crotonoyl-CoA + H+ + NADH -> Butanoyl-CoA + NAD+ in the cytosol. Acyl-CoA dehydrogenase (butanoyl-CoA) (EC 1.3.1.44, 1.3.1.9, 1.3.99.2), encoded by contig00001_1599 or contig00001_987 or contig00002_187 or contig00002_632 or contig00003_150.
- H+ + Trans-Hex-2-enoyl-CoA + NADH <-> Hexanoyl-CoA (n-C6:0CoA) + NAD+ in the cytosol. Acyl-CoA dehydrogenase (hexanoyl-CoA) (EC 1.3.1.44), encoded by contig00001_1599 or contig00002_632.
- NAD+ + Octanoyl-CoA (n-C8:0CoA) <-> H+ + NADH + Trans-Oct-2-enoyl-CoA in the cytosol. Acyl-CoA dehydrogenase (octanoyl-CoA) (EC 1.3.99.3), encoded by contig00001_1599 or contig00002_632.
- ATP + CoA + Tetradecanoate (n-C14:0) -> AMP + Diphosphate + Tetradecanoyl-CoA (n-C14:0CoA) in the cytosol. Fatty acid  CoA ligase  tetradecanoate, encoded by contig00001_145 or contig00001_154 or contig00001_2053 or contig00001_986.
- NAD+ + Tetradecanoyl-CoA (n-C14:0CoA) <-> H+ + NADH + Trans-Tetradec-2-enoyl-CoA in the cytosol. Acyl-CoA dehydrogenase (tetradecanoyl-CoA) (EC 1.3.99.3), encoded by contig00001_1599 or contig00002_632.

Genes: contig00001_1599, contig00001_987, contig00002_187, contig00002_632, contig00003_150, contig00001_145, contig00001_154, contig00001_2053, contig00001_986

Subsystem: Fatty Acid Degradation